Glycine, serine, alanine, and threonine metabolism in Enterococcus faecium UAA430
Subsystem of AGORA2 Enterococcus faecium UAA430, a genome-scale metabolic model of Enterococcus faecium UAA430, version 2.01. It holds 8 reactions and 9 genes.

1. aspartate-semialdehyde dehydrogenase, EC 1.2.1.11
   L-Aspartate 4-semialdehyde + NADP+ + phosphate <-> 4-Phospho-L-aspartate + H+ + NADPH  (cytosol)
   Genes: 1158638.3.2301_2.peg

2. aspartate kinase, EC 2.7.2.4
   L-aspartate + ATP <-> 4-Phospho-L-aspartate + ADP  (cytosol)
   Genes: 1158638.3.2300.peg

3. glycine cleavage complex, EC 2.1.2.10
   S-Aminomethyldihydrolipoylprotein + 5,6,7,8-Tetrahydrofolate -> Dihydrolipolprotein + 5,10-Methylenetetrahydrofolate + Ammonium  (cytosol)
   Genes: UIW_RS14225 and unknown gene

4. glycine-cleavage complex, EC 1.8.1.4
   Dihydrolipolprotein + NAD+ -> H+ + Lipoylprotein + NADH  (cytosol)
   Genes: (UIW_RS14225 and unknown genes and UIW_RS14225)

5. Glycine Hydroxymethyltransferase, Reversible, EC 2.1.2.1
   L-serine + 5,6,7,8-Tetrahydrofolate <-> Glycine + H2O + 5,10-Methylenetetrahydrofolate  (cytosol)
   Genes: 1158638.3.2399.peg

6. glycine C-acetyltransferase, EC 2.3.1.29
   Acetyl-CoA + Glycine <-> L-2-amino-3-oxobutanoic acid + CoA  (cytosol)
   Genes: 1158638.3.1422_4.peg

7. 3-Phospho-D-glycerateNAD+ 2-oxidoreductase, EC 1.1.1.95
   3-Phospho-D-glycerate + NAD+ <-> 3-phosphonatooxypyruvate(3-) + H+ + NADH  (cytosol)
   Genes: 1158638.3.2439.peg or 1158638.3.854.peg

8. L-threonine dehydrogenase, EC 1.1.1.103
   NAD+ + L-threonine -> L-2-amino-3-oxobutanoic acid + H+ + NADH  (cytosol)
   Genes: 1158638.3.1420.peg or 1158638.3.1421.peg